# D-Amino acid metabolism - Salmonella enterica subsp. enterica serovar Typhi Ty2
KEGG pathway stt00470
Organism: Salmonella enterica subsp. enterica serovar Typhi Ty2 (Prokaryotes > Bacteria > Enterobacteria > Salmonella)
Genes are placed on KEGG's reference pathway by orthology. The organism may not use every step.
Class: Metabolism > Metabolism of other amino acids

## Reactions
- D-Ornithine => Putrescine. D-Ornithine <=> Putrescine + CO2 (R12304, EC 4.1.1.116). Catalysed by D-ornithine/D-lysine decarboxylase: t0504.
- L-Arginine <=> D-Arginine (R00567, EC 5.1.1.10). Catalysed by amino-acid racemase: ygeA (t2925).
- L-Alanine <=> D-Alanine (R00401, EC 5.1.1.1). Catalysed by alanine racemase: dadX (t1075), t3513, alr (t4153).
- D-Alanine => D-Alanyl-D-alanine. ATP + 2 D-Alanine <=> ADP + Orthophosphate + D-Alanyl-D-alanine (R01150, EC 6.3.2.4). Catalysed by D-alanine-D-alanine ligase: ddlB (t0134), ddlA (t2484).
- L-Aspartate <=> D-Aspartate (R00491, EC 5.1.1.13). Catalysed by aspartate racemase: t4560.
- L-Glutamine <=> D-Glutamine (R00579, EC 5.1.1.10). Catalysed by amino-acid racemase: ygeA.
- D-Glutamine => D-Glutamate. D-Glutamine + H2O <=> D-Glutamate + Ammonia (R01579, EC 3.5.1.2). Catalysed by glutaminase: t1446.
- D-Glutamate => UDP-N-acetylmuramoyl-L-alanyl-D-glutamate. ATP + UDP-N-acetylmuramoyl-L-alanine + D-Glutamate <=> ADP + Orthophosphate + UDP-N-acetylmuramoyl-L-alanyl-D-glutamate (R02783, EC 6.3.2.9). Catalysed by UDP-N-acetylmuramoylalanine--D-glutamate ligase: murD (t0130).
- N-Acetyl-D-glutamate <=> N-Acetyl-L-glutamate (R13097, EC 5.1.1.25). Catalysed by L-Ala-D/L-Glu epimerase / N-acetyl-D-glutamate racemase: t1585.
- L-Glutamate <=> D-Glutamate (R00260, EC 5.1.1.3). Catalysed by glutamate racemase: murI (t3494).
- L-Serine <=> D-Serine (R00589, EC 5.1.1.10). Catalysed by amino-acid racemase: ygeA.
- D-Serine <=> Pyruvate. D-Serine <=> Pyruvate + Ammonia (R00221, EC 4.3.1.18). Catalysed by D-serine dehydratase: dsdA (t3715).
- L-Ornithine <=> D-Ornithine (R00672, EC 5.1.1.10, 5.1.1.12). Catalysed by ornithine racemase: t0506; amino-acid racemase: ygeA.
- D-Phenylalanine => Phenylpyruvate. D-Phenylalanine + H2O + Quinone <=> Phenylpyruvate + Ammonia + Hydroquinone (R01374, EC 1.4.5.1). Catalysed by D-amino-acid dehydrogenase: dadA (t1074).
- L-Cysteine <=> D-Cysteine (R00903, EC 5.1.1.10). Catalysed by amino-acid racemase: ygeA.
- D-Cysteine => Pyruvate. D-Cysteine + H2O <=> Hydrogen sulfide + Ammonia + Pyruvate (R01874, EC 4.4.1.15). Catalysed by D-cysteine desulfhydrase: t0923.
- LL-2,6-Diaminoheptanedioate <=> meso-2,6-Diaminoheptanedioate (R02735, EC 5.1.1.7). Catalysed by diaminopimelate epimerase: dapF (t3350).
- meso-2,6-Diaminoheptanedioate => L-Lysine. meso-2,6-Diaminoheptanedioate <=> L-Lysine + CO2 (R00451, EC 4.1.1.20). Catalysed by diaminopimelate decarboxylase: lysA (t2923).
- L-Lysine <=> D-Lysine (R00460, EC 5.1.1.10). Catalysed by amino-acid racemase: ygeA.
- D-Lysine => Cadaverine. D-Lysine <=> Cadaverine + CO2 (R12305, EC 4.1.1.116). Catalysed by D-ornithine/D-lysine decarboxylase: t0504.
